AGORA2 Serratia marcescens WW4: Pentose phosphate pathway
Organism: Serratia marcescens WW4
32 reactions and 37 genes.

1. 5-dehydro-D-gluconate reductase, EC 1.1.1.69
   5-Dehydro-D-gluconate + H+ + NADPH <-> D-gluconate + NADP+  (cytosol)
   Genes: SMWW4_RS17120
   MetaNetX MNXR7181

2. gluconate 2-dehydrogenase (acceptor), EC 1.1.99.3
   FAD + D-gluconate -> 2-Dehydro-D-gluconate + FADH2  (cytosol)
   Genes: SMWW4_RS10960 or SMWW4_RS10955 or SMWW4_RS10965
   MetaNetX MNXR82947

3. gluconokinase, EC 2.7.1.12
   ATP + D-gluconate -> 6-Phospho-D-gluconate + ADP + H+  (cytosol)
   Genes: SMWW4_RS22525 or SMWW4_RS23270
   Rhea 19436; KEGG R01737; MetaNetX MNXR100390

4. 6-phosphogluconate dehydratase, EC 4.2.1.12
   6-Phospho-D-gluconate -> 2-Dehydro-3-deoxy-D-gluconate 6-phosphate + H2O  (cytosol)
   Genes: SMWW4_RS22535
   MetaNetX MNXR1874

5. 2-dehydro-3-deoxy-phosphogluconate aldolase, EC 4.1.2.14
   2-Dehydro-3-deoxy-D-gluconate 6-phosphate -> Glyceraldehyde 3-phosphate + Pyruvate  (cytosol)

6. 2-Deoxy-D-ribose-5-phosphate acetaldehyde-lyase, EC 4.1.2.4
   2-deoxy-D-ribose 5-phosphate(2-) <-> Acetaldehyde + Glyceraldehyde 3-phosphate  (cytosol)
   Genes: SMWW4_RS08280 or SMWW4_RS03340
   MetaNetX MNXR50871

7. Transaldolase, EC 2.2.1.2
   Glyceraldehyde 3-phosphate + Sedoheptulose 7-phosphate <-> D-Erythrose 4-phosphate + D-Fructose 6-phosphate  (cytosol)
   Genes: SMWW4_RS13280 or SMWW4_RS18170 or SMWW4_RS03480
   KEGG R01827; MetaNetX MNXR104715

8. Sedoheptulose 1,7-bisphosphate D-glyceraldehyde-3-phosphate-lyase, EC 4.1.2.13
   Sedoheptulose 1,7-bisphosphate <-> Dihydroxyacetone phosphate + D-Erythrose 4-phosphate  (cytosol)
   Genes: SMWW4_RS20425 or SMWW4_RS18565
   MetaNetX MNXR2186

9. Transketolase, EC 2.2.1.1
   D-Erythrose 4-phosphate + D-xylulose 5-phosphate(2-) <-> D-Fructose 6-phosphate + Glyceraldehyde 3-phosphate  (cytosol)
   Genes: SMWW4_RS20505 or (SMWW4_RS17270 or SMWW4_RS13370) or (SMWW4_RS13375 or SMWW4_RS17275)
   KEGG R01830; MetaNetX MNXR104869

10. Transketolase, EC 2.2.1.1
   alpha-D-Ribose 5-phosphate + D-xylulose 5-phosphate(2-) <-> Glyceraldehyde 3-phosphate + Sedoheptulose 7-phosphate  (cytosol)
   Genes: SMWW4_RS20505 or (SMWW4_RS17270 or SMWW4_RS13370) or (SMWW4_RS17275 or SMWW4_RS13375)
   MetaNetX MNXR104868

11. ATPSedoheptulose 7-phosphate 1-phosphotransferase, EC 2.7.1.11
   ATP + Sedoheptulose 7-phosphate -> ADP + H+ + Sedoheptulose 1,7-bisphosphate  (cytosol)
   Genes: SMWW4_RS23985
   MetaNetX MNXR4174

12. Phosphogluconate Dehydrogenase, EC 1.1.1.351, 1.1.1.44
   6-Phospho-D-gluconate + NADP+ -> CO2 + NADPH + D-ribulose 5-phosphate(2-)  (cytosol)
   Genes: SMWW4_RS08090
   Rhea 10119; KEGG R01528; MetaNetX MNXR100389

13. Ribulose 5-Phosphate 3-Epimerase, EC 5.1.3.1
   D-ribulose 5-phosphate(2-) <-> D-xylulose 5-phosphate(2-)  (cytosol)
   Genes: SMWW4_RS23040
   KEGG R01529; MetaNetX MNXR104083

14. Ribose-5-Phosphate Isomerase, EC 5.3.1.6
   alpha-D-Ribose 5-phosphate <-> D-ribulose 5-phosphate(2-)  (cytosol)
   Genes: SMWW4_RS20370 or SMWW4_RS18165
   MetaNetX MNXR104084

15. phosphogluconate dehydrogenase, NAD-dependent
   6-Phospho-D-gluconate + NAD+ -> CO2 + NADH + D-ribulose 5-phosphate(2-)  (cytosol)
   Genes: SMWW4_RS08090
   MetaNetX MNXR22552

16. Deoxyribokinase, EC 2.7.1.15
   ATP + 2-deoxy-D-ribose -> 2-deoxy-D-ribose 5-phosphate(2-) + ADP + H+  (cytosol)
   Genes: SMWW4_RS20240 or SMWW4_RS24385
   Rhea 30874; KEGG R02750; MetaNetX MNXR97781

17. 2-Deoxy-D-Ribose 1-Phosphate 1, 5-Phosphomutase Ec:5.4.2.7
   2-Deoxy-D-ribose 1-phosphate <-> 2-deoxy-D-ribose 5-phosphate(2-)  (cytosol)
   Genes: SMWW4_RS03350
   MetaNetX MNXR4396

18. beta-D-Glucose-6-phosphateNADP+ 1-oxoreductase, EC 1.1.1.49
   beta-D-glucose 6-phosphate + NADP+ <-> 6-phospho-D-glucono-1,5-lactone + H+ + NADPH  (cytosol)
   Genes: SMWW4_RS14045
   MetaNetX MNXR2456

19. 6-Phosphogluconolactonase, EC 3.1.1.31
   6-phospho-D-glucono-1,5-lactone + H2O -> 6-Phospho-D-gluconate + H+  (cytosol)
   Genes: SMWW4_RS06525
   Rhea 12559; KEGG R02035; MetaNetX MNXR102539

20. glucose 6-phosphate dehydrogenase
   D-Glucose 6-phosphate + NADP+ -> 6-phospho-D-glucono-1,5-lactone + H+ + NADPH  (cytosol)
   Genes: SMWW4_RS14045

21. Glucose dehydrogenase (ubiquinone-8 as acceptor), periplasmatic
   D-glucose [periplasm] + H2O [periplasm] + Ubiquinone-8 [cytosol] -> D-gluconate [periplasm] + H+ [periplasm] + Ubiquinol-8 [cytosol]

22. beta-D-Glucose:NAD+ 1-oxoreductase, EC 1.1.1.47
   beta D-glucose + NAD+ <-> Gluconolactone + H+ + NADH  (cytosol)
   Genes: SMWW4_RS07280 or SMWW4_RS04150
   MetaNetX MNXR14840

23. beta-D-Glucose:NADP+ 1-oxoreductase, EC 1.1.1.47
   beta D-glucose + NADP+ <-> Gluconolactone + H+ + NADPH  (cytosol)
   Genes: SMWW4_RS04150 or SMWW4_RS07280
   MetaNetX MNXR6068

24. L-idonate 5-dehydrogenase, EC 1.1.1.264
   5-Dehydro-D-gluconate + H+ + NADH <-> L-Idonate + NAD+  (cytosol)
   Genes: SMWW4_RS17115
   MetaNetX MNXR21918

25. L-indonate 5-dehydrogenase (NADP), EC 1.1.1.264
   5-Dehydro-D-gluconate + H+ + NADPH -> L-Idonate + NADP+  (cytosol)
   Genes: SMWW4_RS17115
   MetaNetX MNXR6719

26. Phosphopentomutase, EC 5.4.2.-, 5.4.2.2, 5.4.2.7
   alpha-D-Ribose 1-phosphate <-> alpha-D-Ribose 5-phosphate  (cytosol)
   Genes: SMWW4_RS03350
   MetaNetX MNXR103115

27. Phosphoribosylpyrophosphate Synthetase, EC 2.7.6.1
   ATP + alpha-D-Ribose 5-phosphate <-> AMP + H+ + 5-Phospho-alpha-D-ribose 1-diphosphate  (cytosol)
   Genes: SMWW4_RS10195
   MetaNetX MNXR103215

28. Ribokinase, EC 2.7.1.15
   ATP + D-ribose -> ADP + H+ + alpha-D-Ribose 5-phosphate  (cytosol)
   Genes: SMWW4_RS20240 or SMWW4_RS24385
   MetaNetX MNXR103431

29. D-Ribulokinase, EC 2.7.1.47
   ATP + D-ribulose -> ADP + H+ + D-ribulose 5-phosphate(2-)  (cytosol)
   Genes: SMWW4_RS23545

30. L-ribulokinase (L-ribulose), EC 2.7.1.16
   ATP + L-Ribulose -> ADP + H+ + L-Ribulose 5-phosphate  (cytosol)
   MetaNetX MNXR5448

31. Xylitol Dehydrogenase (D-Xyulose-Forming), EC 1.1.1.9
   NAD+ + xylitol <-> H+ + NADH + D-xylulose  (cytosol)
   Genes: SMWW4_RS13635 or SMWW4_RS16630
   MetaNetX MNXR84426

32. Xylulokinase, EC 2.7.1.17
   ATP + D-xylulose -> ADP + H+ + D-xylulose 5-phosphate(2-)  (cytosol)
   Genes: SMWW4_RS13640
   KEGG R01639; MetaNetX MNXR105255

Genes: SMWW4_RS17120, SMWW4_RS10960, SMWW4_RS10955, SMWW4_RS10965, SMWW4_RS20240, SMWW4_RS24385, SMWW4_RS08280, SMWW4_RS03340, SMWW4_RS22535, SMWW4_RS20425, SMWW4_RS18565, SMWW4_RS14045, SMWW4_RS08090, SMWW4_RS22525, SMWW4_RS23270, SMWW4_RS07280, SMWW4_RS04150, SMWW4_RS17115, SMWW4_RS23985, SMWW4_RS06525, SMWW4_RS03350, SMWW4_RS10195, SMWW4_RS23545, SMWW4_RS23040, SMWW4_RS20370, SMWW4_RS18165, SMWW4_RS13280, SMWW4_RS18170, SMWW4_RS03480, SMWW4_RS20505, SMWW4_RS17270, SMWW4_RS13370, SMWW4_RS17275, SMWW4_RS13375, SMWW4_RS13640, SMWW4_RS13635, SMWW4_RS16630